Path2Models BMID000000142587: D-Alanine metabolism
Organism: Francisella cf. novicida (strain 3523)
2 reactions and 2 genes.
The model assigns no subsystems; reactions are grouped by the KEGG pathway of their KEGG reaction, so a group may be only a fragment of its pathway. Arrows are two-way because the pipeline did not curate directions.

1. D-alanine:D-alanine ligase (ADP-forming), EC 6.3.2.4
   H(+) + D-alanyl-D-alanine + ADP + phosphate ⇌ 2 D-alanine zwitterion + ATP  (intracellular)
   Genes: FN3523_0146

2. alanine racemase, EC 5.1.1.1
   D-alanine zwitterion ⇌ L-alanine zwitterion  (intracellular)
   Genes: FN3523_1133

Genes: FN3523_0146, FN3523_1133